Common Pathway For Synthesis of Aromatic Compounds (DAHP synthase to chorismate) in Francisella tularensis subsp. tularensis SCHU S4
Subsystem of Francisella_tularensis_subsp._tularensis_Schu_4_SEED_model (yw595/SEED), a genome-scale metabolic model of Francisella tularensis subsp. tularensis SCHU S4. It holds 7 reactions and 9 genes.

reaction | equation | compartment | EC | gene rule | PMID
Shikimate:NADP+ 5-oxidoreductase | NADP + Shikimate <-> NADPH + H+ + 3-Dehydroshikimate | cytosol | 1.1.1.282 | (peg.677) or (peg.958) | -
Phosphoenolpyruvate:D-erythrose-4-phosphate | H2O + Phosphoenolpyruvate + D-Erythrose4-phosphate -> Phosphate + H+ + DAHP | cytosol | 4.1.2.15 | (peg.1008) or (peg.1475) | -
2-Dehydro-3-deoxy-D-arabino-heptonate 7-phosphate phosphate-lyase | DAHP -> Phosphate + H+ + 5-Dehydroquinate | cytosol | 4.2.3.4 | peg.1253 | -
3-Dehydroquinate hydro-lyase | 5-Dehydroquinate -> H2O + 3-Dehydroshikimate | cytosol | 4.2.1.10 | peg.113 | -
ATP:shikimate 3-phosphotransferase | ATP + Shikimate <-> ADP + 3-phosphoshikimate | cytosol | 2.7.1.71 | peg.1302 | -
Phosphoenolpyruvate:3-phosphoshikimate | Phosphoenolpyruvate + 3-phosphoshikimate <-> Phosphate + H+ + 5-O--1-Carboxyvinyl-3-phosphoshikimate | cytosol | 2.5.1.19 | peg.242 | -
5-O-(1-Carboxyvinyl)-3-phosphoshikimate phosphate-lyase | 5-O--1-Carboxyvinyl-3-phosphoshikimate -> Phosphate + H+ + Chorismate | cytosol | 4.2.3.5 | peg.387 | -